A KEGG organism pathway
Organism: Rhodococcus sp. JS3073 (Prokaryotes > Bacteria > Actinomycetota > Rhodococcus)
The steps and any description are KEGG's general ones. This genome's genes are matched to them by orthology.
Only part of this genome's gene assignments is listed here.

[Genes]
rnc (OYT95_03875): ribonuclease III [K03685; EC 3.1.26.3]
orn (OYT95_31685): oligoribonuclease [K13288; EC 3.1.-.-]

This pathway is Ribosome biogenesis in eukaryotes - Rhodococcus sp. JS3073.
KEGG pathway rhjs03008
Class: Genetic Information Processing > Translation
